# Biosynthesis of secondary metabolites - Sorangium cellulosum So0157-2 (part 2 of 3)
KEGG pathway scu01110
Organism: Sorangium cellulosum So0157-2 (Prokaryotes > Bacteria > Myxococcota > Sorangium)
The steps and any description are KEGG's general ones. This genome's genes are matched to them by orthology.

## Ornithine-ammonia cycle (module M00978, partly present)
(2) L-Glutamine <=> Carbamoyl phosphate. 2 ATP + L-Glutamine + HCO3- + H2O <=> 2 ADP + Orthophosphate + L-Glutamate + Carbamoyl phosphate (R00575, EC 6.3.5.5). Catalysed by carbamoyl-phosphate synthase large subunit: SCE1572_14500; carbamoyl-phosphate synthase small subunit: SCE1572_14505.
(3) Carbamoyl phosphate <=> L-Citrulline. Carbamoyl phosphate + L-Ornithine <=> Orthophosphate + L-Citrulline (R01398, EC 2.1.3.3). Catalysed by ornithine carbamoyltransferase: SCE1572_41690.
(4) L-Citrulline <=> N-(L-Arginino)succinate. ATP + L-Citrulline + L-Aspartate <=> AMP + Diphosphate + N-(L-Arginino)succinate (R01954, EC 6.3.4.5). Catalysed by argininosuccinate synthase: SCE1572_30690.
(5) N-(L-Arginino)succinate <=> L-Arginine. N-(L-Arginino)succinate <=> Fumarate + L-Arginine (R01086, EC 4.3.2.1). Catalysed by argininosuccinate lyase: SCE1572_10965.
(6) L-Arginine <=> CO2 + Ammonia. Reaction R13308. No gene is listed for this step.

## Spirilloxanthin biosynthesis, bacteria, lycopene => spirilloxanthin (module M01039, partly present)
(1) Lycopene <=> 1-Hydroxy-1,2-dihydrolycopene. Lycopene + H2O <=> 1-Hydroxy-1,2-dihydrolycopene (R07519, EC 4.2.1.131). Catalysed by carotenoid 1,2-hydratase: SCE1572_04050.
(2) 1-Hydroxy-1,2-dihydrolycopene <=> 3,4-Dehydrorhodopin. 1-Hydroxy-1,2-dihydrolycopene + Acceptor <=> 3,4-Dehydrorhodopin + Reduced acceptor (R07520, EC 1.3.99.27). Catalysed by 1-hydroxycarotenoid 3,4-desaturase: SCE1572_04055.
(3) 3,4-Dehydrorhodopin <=> Anhydrorhodovibrin. Reaction R07521. No gene is listed for this step.
(4) Anhydrorhodovibrin <=> Rhodovibrin. Anhydrorhodovibrin + H2O <=> Rhodovibrin (R07522, EC 4.2.1.131). Catalysed by carotenoid 1,2-hydratase: SCE1572_04050.
(5) Rhodovibrin <=> Hydroxyspirilloxanthin (R07523, EC 1.3.99.27). Catalysed by 1-hydroxycarotenoid 3,4-desaturase: SCE1572_04055.
(6) Hydroxyspirilloxanthin <=> Spirilloxanthin. Reaction R07524. No gene is listed for this step.

## Further reactions
* 7,9,12-Octaketide intermediate 3 <=> Octaketide bicyclic intermediate. 7,9,12-Octaketide intermediate 3 <=> Octaketide bicyclic intermediate + H2O (R09305, EC 4.-.-.-). Catalysed by cyclase: SCE1572_32310.
* 3-Oxo-OPC8-CoA <=> OPC6-CoA. OPC6-CoA + Acetyl-CoA <=> CoA + 3-Oxo-OPC8-CoA (R07891, EC 2.3.1.16). Catalysed by acetyl-CoA acyltransferase: fadI, SCE1572_43690.
* 3-Oxo-OPC6-CoA <=> OPC4-CoA. OPC4-CoA + Acetyl-CoA <=> CoA + 3-Oxo-OPC6-CoA (R07895, EC 2.3.1.16). Catalysed by acetyl-CoA acyltransferase: fadI, SCE1572_43690.
* 3-Oxo-OPC4-CoA <=> (+)-7-Isojasmonic acid CoA. (+)-7-Isojasmonic acid CoA + Acetyl-CoA <=> CoA + 3-Oxo-OPC4-CoA (R07899, EC 2.3.1.16). Catalysed by acetyl-CoA acyltransferase: fadI, SCE1572_43690.
* (S)-3-Hydroxy-3-methylglutaryl-CoA <=> (R)-Mevalonate. (R)-Mevalonate + CoA + 2 NAD+ <=> (S)-3-Hydroxy-3-methylglutaryl-CoA + 2 NADH + 2 H+ (R02081, EC 1.1.1.88). Catalysed by hydroxymethylglutaryl-CoA reductase: SCE1572_18285.
* 5-Methylphenazine-1-carboxylate <=> Pyocyanine. 5-Methylphenazine-1-carboxylate + NADH + Oxygen <=> Pyocyanine + NAD+ + CO2 + H2O (R11346, EC 1.14.13.218). Catalysed by 5-methylphenazine-1-carboxylate 1-monooxygenase: SCE1572_07320, SCE1572_19460, SCE1572_24720, SCE1572_28650.
* 2-Phosphoglycolate <=> Glycolate. 2-Phosphoglycolate + H2O <=> Glycolate + Orthophosphate (R01334, EC 3.1.3.18). Catalysed by phosphoglycolate phosphatase: SCE1572_32505, SCE1572_50825.
* Glycolate + Oxygen <=> Glyoxylate + Hydrogen peroxide (R00475, EC 1.1.3.15). Catalysed by glycolate dehydrogenase FAD-linked subunit: SCE1572_05690, SCE1572_30845.
* Hydrogen peroxide <=> Oxygen. 2 Hydrogen peroxide <=> Oxygen + 2 H2O (R00009, EC 1.11.1.6). Catalysed by catalase: SCE1572_06590, SCE1572_11170, SCE1572_33180, SCE1572_46850.
* Glyoxylate + L-Glutamate <=> 2-Oxoglutarate + Glycine. Glycine + 2-Oxoglutarate <=> Glyoxylate + L-Glutamate (R00372, EC 2.6.1.44, 2.6.1.-). Catalysed by alanine-glyoxylate transaminase / serine-glyoxylate transaminase / serine-pyruvate transaminase: SCE1572_03275; 2-aminoadipate transaminase: SCE1572_00355.
* Glycine <=> L-Serine. 5,10-Methylenetetrahydrofolate + Glycine + H2O <=> Tetrahydrofolate + L-Serine (R00945, EC 2.1.2.1). Catalysed by glycine hydroxymethyltransferase: SCE1572_39085.
* L-Serine + Glyoxylate <=> Hydroxypyruvate + Glycine (R00588, EC 2.6.1.45). Catalysed by alanine-glyoxylate transaminase / serine-glyoxylate transaminase / serine-pyruvate transaminase: SCE1572_03275.
* Glycine <=> Ammonia. Glycine + Tetrahydrofolate + NAD+ <=> 5,10-Methylenetetrahydrofolate + Ammonia + CO2 + NADH + H+ (R01221, EC 1.4.1.27). Catalysed by glycine cleavage system P protein (glycine dehydrogenase) subunit 1: SCE1572_12310, SCE1572_36475; glycine cleavage system P protein (glycine dehydrogenase) subunit 2: SCE1572_36480, SCE1572_51755; dihydrolipoyl dehydrogenase: SCE1572_45975; glycine cleavage system T protein (aminomethyltransferase): SCE1572_12320; glycine cleavage system H protein: SCE1572_12315.
* 2-Methoxy-6-all-trans-polyprenyl-1,4-benzoquinol <=> 5-Methoxy-2-methyl-3-(all-trans-polyprenyl)benzene-1,4-diol. S-Adenosyl-L-methionine + 2-Methoxy-6-all-trans-polyprenyl-1,4-benzoquinol <=> S-Adenosyl-L-homocysteine + 5-Methoxy-2-methyl-3-(all-trans-polyprenyl)benzene-1,4-diol (R09737, EC 2.1.1.201). Catalysed by demethylmenaquinone methyltransferase / 2-methoxy-6-polyprenyl-1,4-benzoquinol methylase: SCE1572_18290.
* D-Fructose 6-phosphate <=> D-Mannose 6-phosphate. D-Mannose 6-phosphate <=> D-Fructose 6-phosphate (R00772, EC 5.3.1.8). Catalysed by mannose-6-phosphate isomerase: SCE1572_28175.
* D-Mannose 6-phosphate <=> D-Mannose 1-phosphate (R01818, EC 5.4.2.8). Catalysed by phosphomannomutase: SCE1572_28860; phosphomannomutase / phosphoglucomutase: SCE1572_46750.
* D-Mannose 1-phosphate <=> GDP-mannose. GTP + D-Mannose 1-phosphate <=> Diphosphate + GDP-mannose (R00885, EC 2.7.7.13). Catalysed by mannose-1-phosphate guanylyltransferase: SCE1572_22395; mannose-1-phosphate guanylyltransferase: SCE1572_51445.
* L-Galactose <=> L-Galactono-1,4-lactone. L-Galactose + NAD+ <=> L-Galactono-1,4-lactone + NADH + H+ (R07675, EC 1.1.1.122). Catalysed by D-threo-aldose 1-dehydrogenase: SCE1572_02300.
* Isopenicillin N <=> Penicillin N (R04147, EC 5.1.1.17). Catalysed by isopenicillin-N epimerase: SCE1572_47340.
* Anthraniloyl-CoA <=> 2-Methylquinolin-4-ol. Anthraniloyl-CoA + 2 Malonyl-CoA <=> 2-Methylquinolin-4-ol + 3 CO2 + 3 CoA (R12049, EC 2.3.1.-). Catalysed by acyl carrier protein: SCE1572_09635, SCE1572_15125, acpP (SCE1572_22920), SCE1572_35285, SCE1572_36845, SCE1572_41240.
* Indoleglycerol phosphate <=> Indole. Indoleglycerol phosphate <=> Indole + D-Glyceraldehyde 3-phosphate (R02340, EC 4.2.1.20). Catalysed by tryptophan synthase alpha chain: SCE1572_07865, SCE1572_24580; tryptophan synthase beta chain: SCE1572_07860.
* L-Methionine <=> S-Adenosyl-L-methionine. Orthophosphate + Diphosphate + S-Adenosyl-L-methionine <=> ATP + L-Methionine + H2O (R00177, EC 2.5.1.6). Catalysed by S-adenosylmethionine synthetase: SCE1572_42585.
* L-4-Hydroxyphenylglycine + L-Arginine + L-Serine <=> Nocardicin G. 5 ATP + 3 L-4-Hydroxyphenylglycine + L-Arginine + L-Serine + H2O <=> 5 AMP + 5 Diphosphate + Nocardicin G + L-4-Hydroxyphenylglycyl-L-arginine (R10880). Catalysed by MbtH protein: SCE1572_19685, SCE1572_19745, SCE1572_48210.
* O-Phospho-L-serine <=> N-[(2S)-2-Amino-2-carboxyethyl]-L-glutamate. O-Phospho-L-serine + L-Glutamate <=> N-[(2S)-2-Amino-2-carboxyethyl]-L-glutamate + Orthophosphate (R11705, EC 2.5.1.140). Catalysed by N-(2-amino-2-carboxyethyl)-L-glutamate synthase: SCE1572_14420.
* Phosphoenolpyruvate <=> 3-Phosphonopyruvate (R00661, EC 5.4.2.9). Catalysed by phosphoenolpyruvate phosphomutase: SCE1572_42550.
* L-Tryptophan <=> Tryptamine. L-Tryptophan <=> Tryptamine + CO2 (R00685, EC 4.1.1.105, 4.1.1.28). Catalysed by aromatic-L-amino-acid/L-tryptophan decarboxylase: SCE1572_31205.
* gamma-Carotene <=> 1'-Hydroxy-gamma-carotene. gamma-Carotene + H2O <=> 1'-Hydroxy-gamma-carotene (R07516, EC 4.2.1.131). Catalysed by carotenoid 1,2-hydratase: SCE1572_04050.
* (S)-beta-Tyrosyl-[pcp] <=> (S)-3-Chloro-beta-tyrosyl-[pcp]. (S)-beta-Tyrosyl-[pcp] + FADH2 + Cl- + Oxygen + H+ <=> (S)-3-Chloro-beta-tyrosyl-[pcp] + FAD + 2 H2O (R11368, EC 1.14.19.-). Catalysed by FAD-dependent halogenase: SCE1572_25035.
* D-Glucose 1-phosphate <=> dTDP-glucose. dTTP + D-Glucose 1-phosphate <=> Diphosphate + dTDP-glucose (R02328, EC 2.7.7.24). Catalysed by glucose-1-phosphate thymidylyltransferase: SCE1572_40050, SCE1572_50100.
* dTDP-4-dehydro-beta-L-rhamnose <=> dTDP-L-rhamnose. dTDP-L-rhamnose + NADP+ <=> dTDP-4-dehydro-beta-L-rhamnose + NADPH + H+ (R02777, EC 1.1.1.133). Catalysed by dTDP-4-dehydrorhamnose reductase: SCE1572_38575.
* alpha-Carotene <=> Zeinoxanthin. alpha-Carotene + 2 Reduced ferredoxin + H+ + Oxygen <=> Zeinoxanthin + 2 Oxidized ferredoxin + H2O (R07530, EC 1.14.15.24). Catalysed by beta-carotene 3-hydroxylase: SCE1572_04045.
* Canthaxanthin <=> Phoenicoxanthin. Canthaxanthin + 2 Reduced ferredoxin + H+ + Oxygen <=> Phoenicoxanthin + 2 Oxidized ferredoxin + H2O (R07568, EC 1.14.15.24). Catalysed by beta-carotene 3-hydroxylase: SCE1572_04045.
* Phoenicoxanthin <=> Astaxanthin. Phoenicoxanthin + 2 Reduced ferredoxin + H+ + Oxygen <=> Astaxanthin + 2 Oxidized ferredoxin + H2O (R07572, EC 1.14.15.24). Catalysed by beta-carotene 3-hydroxylase: SCE1572_04045.
* Chorismate <=> Prephenate (R01715, EC 5.4.99.5). Catalysed by chorismate mutase / prephenate dehydratase: SCE1572_10895, SCE1572_41200, SCE1572_45160.
* Prephenate <=> Phenylpyruvate. Prephenate <=> Phenylpyruvate + H2O + CO2 (R01373, EC 4.2.1.51). Catalysed by chorismate mutase / prephenate dehydratase: SCE1572_10895, SCE1572_41200, SCE1572_45160.
* Phenylpyruvate <=> L-Phenylalanine. L-Phenylalanine + 2-Oxoglutarate <=> Phenylpyruvate + L-Glutamate (R00694, EC 2.6.1.1, 2.6.1.9). Catalysed by aspartate aminotransferase: SCE1572_27315; histidinol-phosphate aminotransferase: SCE1572_25580, SCE1572_50665, SCE1572_50865.
* (R)-2-Aza-beta-tyrosyl-[pcp] <=> (R)-2-Aza-3-chloro-beta-tyrosyl-[pcp]. (R)-2-Aza-beta-tyrosyl-[pcp] + FADH2 + Cl- + Oxygen + H+ <=> (R)-2-Aza-3-chloro-beta-tyrosyl-[pcp] + FAD + 2 H2O (R11393, EC 1.14.19.-). Catalysed by FAD-dependent halogenase: SCE1572_25035.
* L-Arogenate <=> L-Phenylalanine. L-Arogenate <=> L-Phenylalanine + H2O + CO2 (R00691, EC 4.2.1.51). Catalysed by chorismate mutase / prephenate dehydratase: SCE1572_10895, SCE1572_41200, SCE1572_45160.
* L-Glutamate + L-Cysteine => gamma-L-Glutamyl-L-cysteine. ATP + L-Glutamate + L-Cysteine <=> ADP + Orthophosphate + gamma-L-Glutamyl-L-cysteine (R00894, EC 6.3.2.2). Catalysed by glutamate---cysteine ligase: SCE1572_35165.
* L-Histidine => Hercynine. L-Histidine + 3 S-Adenosyl-L-methionine + H+ <=> Hercynine + 3 S-Adenosyl-L-homocysteine (R01169, EC 2.1.1.44). Catalysed by L-histidine Nalpha-methyltransferase: SCE1572_37350.
* trans,trans-Farnesyl diphosphate <=> di-trans,poly-cis-Undecaprenyl diphosphate. trans,trans-Farnesyl diphosphate + 8 Isopentenyl diphosphate <=> di-trans,poly-cis-Undecaprenyl diphosphate + 8 Diphosphate (R06447, EC 2.5.1.31). Catalysed by undecaprenyl diphosphate synthase: SCE1572_15290, SCE1572_37300.
* trans,trans-Farnesyl diphosphate <=> (1E,4S,5E,7R)-Germacra-1(10),5-dien-11-ol. trans,trans-Farnesyl diphosphate + H2O <=> (1E,4S,5E,7R)-Germacra-1(10),5-dien-11-ol + Diphosphate (R07647, EC 4.2.3.22). Catalysed by germacradienol/geosmin synthase: SCE1572_16350.
* (1E,4S,5E,7R)-Germacra-1(10),5-dien-11-ol <=> Geosmin. (1E,4S,5E,7R)-Germacra-1(10),5-dien-11-ol + H2O <=> Geosmin + Acetone (R09487, EC 4.1.99.16). Catalysed by germacradienol/geosmin synthase: SCE1572_16350.
* trans,trans-Farnesyl diphosphate <=> all-trans-Octaprenyl diphosphate. trans,trans-Farnesyl diphosphate + 5 Isopentenyl diphosphate <=> all-trans-Octaprenyl diphosphate + 5 Diphosphate (R09248, EC 2.5.1.90). Catalysed by octaprenyl-diphosphate synthase: SCE1572_18280.
* Acyl-carrier protein + Malonyl-CoA <=> Malonyl-[acyl-carrier protein]. Malonyl-CoA + Acyl-carrier protein <=> CoA + Malonyl-[acyl-carrier protein] (R01626, EC 2.3.1.39). Catalysed by [acyl-carrier-protein] S-malonyltransferase: SCE1572_22930.
* Acetyl-CoA <=> Malonyl-CoA. ATP + Acetyl-CoA + HCO3- <=> ADP + Orthophosphate + Malonyl-CoA (R00742, EC 6.4.1.2). Catalysed by acetyl-CoA carboxylase, biotin carboxylase subunit: SCE1572_23555; acetyl-CoA carboxylase carboxyl transferase subunit alpha: SCE1572_44025; acetyl-CoA carboxylase carboxyl transferase subunit beta: SCE1572_34375; acetyl-CoA carboxylase biotin carboxyl carrier protein: SCE1572_22280, SCE1572_23560.
* Acetaldehyde <=> Acetate. Acetaldehyde + NAD+ + H2O <=> Acetate + NADH + H+ (R00710, EC 1.2.1.3). Catalysed by aldehyde dehydrogenase (NAD+): SCE1572_30430.
* Acetate <=> Acetyl-CoA. ATP + Acetate + CoA <=> AMP + Diphosphate + Acetyl-CoA (R00235, EC 6.2.1.1). Catalysed by acetyl-CoA synthetase: SCE1572_36850, SCE1572_45555.
* Propanoyl-CoA + Acetyl-CoA <=> 2-Methylacetoacetyl-CoA. Propanoyl-CoA + Acetyl-CoA <=> CoA + 2-Methylacetoacetyl-CoA (R00927, EC 2.3.1.16). Catalysed by acetyl-CoA acyltransferase: fadI, SCE1572_43690.
* cis-beta-D-Glucosyl-2-hydroxycinnamate <=> cis-2-Hydroxycinnamate. cis-beta-D-Glucosyl-2-hydroxycinnamate + H2O <=> cis-2-Hydroxycinnamate + D-Glucose (R04998, EC 3.2.1.21). Catalysed by beta-glucosidase: SCE1572_13310, SCE1572_15600, SCE1572_31615, SCE1572_40565, SCE1572_43480; beta-glucosidase: SCE1572_20985, SCE1572_25345, SCE1572_25980, SCE1572_31960, SCE1572_44285.
* Malonyl-CoA <=> Dodecanoyl-[acyl-carrier protein]. Malonyl-CoA + Acetyl-CoA <=> Dodecanoyl-[acyl-carrier protein] (R11671). Catalysed by 3-oxoacyl-[acyl-carrier protein] reductase: SCE1572_10430, SCE1572_22925, SCE1572_24535, SCE1572_28700, SCE1572_31220, SCE1572_32535, SCE1572_39910, SCE1572_46120, SCE1572_48730, SCE1572_50575, SCE1572_52440; [acyl-carrier-protein] S-malonyltransferase: SCE1572_22930.
* 4-Hydroxybenzoyl-CoA <=> 4-Hydroxybenzoate. 4-Hydroxybenzoyl-CoA + H2O <=> 4-Hydroxybenzoate + CoA (R01301, EC 3.1.2.23). Catalysed by 4-hydroxybenzoyl-CoA thioesterase: SCE1572_10950.
* L-Aspartate <=> Oxaloacetate. L-Aspartate + 2-Oxoglutarate <=> Oxaloacetate + L-Glutamate (R00355, EC 2.6.1.1). Catalysed by aspartate aminotransferase: SCE1572_27315.
* Phosphoenolpyruvate + Glycerone <=> Pyruvate + Glycerone phosphate (R01012, EC 2.7.1.121). Catalysed by phosphoenolpyruvate---glycerone phosphotransferase subunit DhaK: SCE1572_14965.
* Glycerone phosphate <=> sn-Glycerol 1-phosphate. sn-Glycerol 1-phosphate + NAD+ <=> Glycerone phosphate + NADH + H+ (R05679, EC 1.1.1.261). Catalysed by glycerol-1-phosphate dehydrogenase [NAD(P)+]: SCE1572_28715.
* Glycerone phosphate <=> sn-Glycerol 1-phosphate. sn-Glycerol 1-phosphate + NADP+ <=> Glycerone phosphate + NADPH + H+ (R05680, EC 1.1.1.261). Catalysed by glycerol-1-phosphate dehydrogenase [NAD(P)+]: SCE1572_28715.
* Pyruvate <=> Phosphoenolpyruvate. ATP + Pyruvate + H2O <=> AMP + Phosphoenolpyruvate + Orthophosphate (R00199, EC 2.7.9.2). Catalysed by pyruvate, water dikinase: SCE1572_36555.
* Pyruvate <=> Phosphoenolpyruvate. ATP + Pyruvate <=> ADP + Phosphoenolpyruvate (R00200, EC 2.7.1.40). Catalysed by pyruvate kinase: SCE1572_27665, SCE1572_31730.
* Pyruvate <=> Acetyl-CoA. Pyruvate + CoA + NAD+ <=> Acetyl-CoA + CO2 + NADH + H+ (R00209, EC 1.2.1.104). Catalysed by pyruvate dehydrogenase E1 component subunit alpha: SCE1572_10010, SCE1572_22850, SCE1572_36815, SCE1572_45980; pyruvate dehydrogenase E1 component subunit beta: SCE1572_10005, SCE1572_22855, SCE1572_36835; dihydrolipoyl dehydrogenase: SCE1572_45975; pyruvate dehydrogenase E2 component (dihydrolipoyllysine-residue acetyltransferase): SCE1572_10000, SCE1572_22860, SCE1572_36840.
* Oxaloacetate <=> Phosphoenolpyruvate. GTP + Oxaloacetate <=> GDP + Phosphoenolpyruvate + CO2 (R00431, EC 4.1.1.32). Catalysed by phosphoenolpyruvate carboxykinase (GTP): SCE1572_18270, SCE1572_25460.
* Oxaloacetate <=> Phosphoenolpyruvate. ITP + Oxaloacetate <=> IDP + Phosphoenolpyruvate + CO2 (R00726, EC 4.1.1.32). Catalysed by phosphoenolpyruvate carboxykinase (GTP): SCE1572_18270, SCE1572_25460.
* L-Tyrosine <=> 3,4-Dihydroxy-L-phenylalanine. Oxygen + 2 L-Tyrosine <=> 2 3,4-Dihydroxy-L-phenylalanine (R00031, EC 1.10.3.1). Catalysed by polyphenol oxidase: SCE1572_16080, SCE1572_21150.
* 3,4-Dihydroxy-L-phenylalanine <=> Dopamine. 3,4-Dihydroxy-L-phenylalanine <=> Dopamine + CO2 (R02080, EC 4.1.1.28). Catalysed by aromatic-L-amino-acid/L-tryptophan decarboxylase: SCE1572_31205.
* Dopamine <=> 3,4-Dihydroxyphenylacetaldehyde. Dopamine + H2O + Oxygen <=> 3,4-Dihydroxyphenylacetaldehyde + Ammonia + Hydrogen peroxide (R04300, EC 1.4.3.4). Catalysed by monoamine oxidase: SCE1572_13710.
* (S)-4-Hydroxymandelate <=> 4-Hydroxyphenylglyoxylate. (S)-4-Hydroxymandelate + Oxygen <=> 4-Hydroxyphenylglyoxylate + Hydrogen peroxide (R06633, EC 1.1.3.46). Catalysed by 4-hydroxymandelate oxidase: SCE1572_44330.
* L-Tyrosine <=> 3-(4-Hydroxyphenyl)pyruvate. L-Tyrosine + 2-Oxoglutarate <=> 3-(4-Hydroxyphenyl)pyruvate + L-Glutamate (R00734, EC 2.6.1.1, 2.6.1.9). Catalysed by aspartate aminotransferase: SCE1572_27315; histidinol-phosphate aminotransferase: SCE1572_25580, SCE1572_50665, SCE1572_50865.
* L-Tyrosine <=> Tyramine. L-Tyrosine <=> Tyramine + CO2 (R00736, EC 4.1.1.28). Catalysed by aromatic-L-amino-acid/L-tryptophan decarboxylase: SCE1572_31205.
* all-trans-Neurosporene <=> Chloroxanthin. all-trans-Neurosporene + H2O <=> Chloroxanthin (R07532, EC 4.2.1.131). Catalysed by carotenoid 1,2-hydratase: SCE1572_04050.
* Chloroxanthin <=> Demethylspheroidene (R07534, EC 1.3.99.27). Catalysed by 1-hydroxycarotenoid 3,4-desaturase: SCE1572_04055.
* Spheroidene <=> Hydroxyspheroidene. Spheroidene + H2O <=> Hydroxyspheroidene (R07536, EC 4.2.1.131). Catalysed by carotenoid 1,2-hydratase: SCE1572_04050.
* Spheroidenone <=> Hydroxyspheroidenone. Spheroidenone + H2O <=> Hydroxyspheroidenone (R07539, EC 4.2.1.131). Catalysed by carotenoid 1,2-hydratase: SCE1572_04050.
* Dimethylallyl diphosphate <=> tRNA containing 6-isopentenyladenosine. Dimethylallyl diphosphate + tRNA adenine <=> Diphosphate + tRNA containing 6-isopentenyladenosine (R01122, EC 2.5.1.75). Catalysed by tRNA dimethylallyltransferase: SCE1572_51420.
* Menaquinone <=> Menaquinol. Menaquinone + H+ + NADH <=> Menaquinol + NAD+ (R02964, EC 1.6.5.2). Catalysed by NAD(P)H dehydrogenase (quinone): SCE1572_00880, SCE1572_12810, SCE1572_44735; NAD(P)H dehydrogenase (quinone): SCE1572_04965, SCE1572_08515; NAD(P)H dehydrogenase (quinone): SCE1572_19550, SCE1572_41635.
* Phenazine-1-carboxylate <=> 1-Hydroxyphenazine. Phenazine-1-carboxylate + NADH + Oxygen + H+ <=> 1-Hydroxyphenazine + NAD+ + CO2 + H2O (R11578, EC 1.14.13.218). Catalysed by 5-methylphenazine-1-carboxylate 1-monooxygenase: SCE1572_07320, SCE1572_19460, SCE1572_24720, SCE1572_28650.
* Isochorismate <=> (2S,3S)-2,3-Dihydro-2,3-dihydroxybenzoate. Isochorismate + H2O <=> (2S,3S)-2,3-Dihydro-2,3-dihydroxybenzoate + Pyruvate (R03037, EC 3.3.2.1). Catalysed by bifunctional isochorismate lyase / aryl carrier protein: SCE1572_23330.
* (2S,3S)-2,3-Dihydro-2,3-dihydroxybenzoate <=> 2,3-Dihydroxybenzoate. (2S,3S)-2,3-Dihydro-2,3-dihydroxybenzoate + NAD+ <=> 2,3-Dihydroxybenzoate + NADH + H+ (R01505, EC 1.3.1.28). Catalysed by 2,3-dihydro-2,3-dihydroxybenzoate dehydrogenase: SCE1572_23340.
* 2,3-Dihydroxybenzoate <=> Enterochelin. 6 ATP + 3 2,3-Dihydroxybenzoate + 3 L-Serine <=> Enterochelin + 6 AMP + 6 Diphosphate (R07644, EC 6.3.2.14). Catalysed by bifunctional isochorismate lyase / aryl carrier protein: SCE1572_23330; 2,3-dihydroxybenzoate---[aryl-carrier protein] ligase: entE (SCE1572_23325), SCE1572_43370; L-serine---[L-seryl-carrier protein] ligase: SCE1572_23360.
* Isochorismate <=> Salicylate. Isochorismate <=> Salicylate + Pyruvate (R06602, EC 4.2.99.21). Catalysed by salicylate synthetase: SCE1572_43425.
* Phylloquinol <=> Phylloquinone. Phylloquinone + NADH + H+ <=> Phylloquinol + NAD+ (R03816, EC 1.6.5.2). Catalysed by NAD(P)H dehydrogenase (quinone): SCE1572_00880, SCE1572_12810, SCE1572_44735; NAD(P)H dehydrogenase (quinone): SCE1572_04965, SCE1572_08515; NAD(P)H dehydrogenase (quinone): SCE1572_19550, SCE1572_41635.
* Diacetyl <=> (S)-Acetoin. Diacetyl + NADH + H+ <=> (S)-Acetoin + NAD+ (R09078, EC 1.1.1.304). Catalysed by meso-butanediol dehydrogenase / (S,S)-butanediol dehydrogenase / diacetyl reductase: SCE1572_50390.
* L-Valine <=> 3-Methyl-2-oxobutanoic acid. L-Valine + Pyruvate <=> 3-Methyl-2-oxobutanoic acid + L-Alanine (R01215, EC 2.6.1.66). Catalysed by alanine-synthesizing transaminase: SCE1572_15545.
* L-Histidine <=> Histamine. L-Histidine <=> Histamine + CO2 (R01167, EC 4.1.1.22). Catalysed by histidine decarboxylase: SCE1572_36655.
* 2-Oxoglutarate <=> Succinyl-CoA. 2-Oxoglutarate + CoA + NAD+ <=> Succinyl-CoA + CO2 + NADH + H+ (R08549, EC 1.2.1.105). Catalysed by 2-oxoglutarate dehydrogenase E1 component: SCE1572_33890; dihydrolipoyl dehydrogenase: SCE1572_45975; 2-oxoglutarate dehydrogenase E2 component (dihydrolipoamide succinyltransferase): SCE1572_39080.
* L-Glutamate <=> 2-Oxoglutarate. 2 L-Glutamate + NADP+ <=> L-Glutamine + 2-Oxoglutarate + NADPH + H+ (R00114, EC 1.4.1.13). Catalysed by glutamate synthase (NADPH) small chain: gltD (SCE1572_30765).
* L-Glutamate <=> L-Glutamyl 5-phosphate. ATP + L-Glutamate <=> ADP + L-Glutamyl 5-phosphate (R00239, EC 2.7.2.11). Catalysed by glutamate 5-kinase: SCE1572_48560.
* L-Glutamate <=> N-Acetyl-L-glutamate. Acetyl-CoA + L-Glutamate <=> CoA + N-Acetyl-L-glutamate (R00259, EC 2.3.1.1). Catalysed by glutamate N-acetyltransferase / amino-acid N-acetyltransferase: SCE1572_17510; bifunctional N-acetylglutamate synthase/kinase: SCE1572_00425.
* N-Acetyl-L-glutamate <=> N-Acetyl-L-glutamate 5-phosphate. ATP + N-Acetyl-L-glutamate <=> ADP + N-Acetyl-L-glutamate 5-phosphate (R02649, EC 2.7.2.8). Catalysed by acetylglutamate kinase: SCE1572_02680; bifunctional N-acetylglutamate synthase/kinase: SCE1572_00425.
* L-Glutamate + L-Aspartate 4-semialdehyde <=> 2-Oxoglutarate + L-2,4-Diaminobutanoate (R06977, EC 2.6.1.76). Catalysed by diaminobutyrate-2-oxoglutarate transaminase: SCE1572_25070, SCE1572_25075, SCE1572_48180.
* Uroporphyrinogen I <=> Coproporphyrinogen I. Uroporphyrinogen I <=> Coproporphyrinogen I + 4 CO2 (R04972, EC 4.1.1.37). Catalysed by uroporphyrinogen decarboxylase: hemE.
* Coproporphyrinogen III <=> Coproporphyrin III. Coproporphyrinogen III + 3 Oxygen <=> Coproporphyrin III + 3 Hydrogen peroxide (R04178, EC 1.3.3.15). Catalysed by protoporphyrinogen/coproporphyrinogen III oxidase: SCE1572_33710.
* Heme <=> Heme O. Heme + H2O + trans,trans-Farnesyl diphosphate <=> Heme O + Diphosphate (R07411, EC 2.5.1.141). Catalysed by heme o synthase: SCE1572_17675.
* Heme O <=> Heme A. Heme O + H2O + 2 Acceptor <=> Heme A + 2 Reduced acceptor (R07412, EC 1.17.99.9). Catalysed by heme a synthase: SCE1572_17425.
* Heme <=> Biliverdin-IX-delta. Heme + 3 Reduced acceptor + 3 Oxygen <=> Biliverdin-IX-delta + CO + Fe2+ + 3 Acceptor + 3 H2O (R11816, EC 1.14.99.58). Catalysed by heme oxygenase (biliverdin-IX-beta and delta-forming): SCE1572_25325.
* 3-Phospho-D-glycerate <=> 3-Phospho-D-glyceroyl phosphate. ATP + 3-Phospho-D-glycerate <=> ADP + 3-Phospho-D-glyceroyl phosphate (R01512, EC 2.7.2.3). Catalysed by phosphoglycerate kinase: pgk (SCE1572_42725).
* 3-Phospho-D-glycerate <=> 3-Phosphonooxypyruvate. 3-Phospho-D-glycerate + NAD+ <=> 3-Phosphonooxypyruvate + NADH + H+ (R01513, EC 1.1.1.95). Catalysed by D-3-phosphoglycerate dehydrogenase / 2-oxoglutarate reductase: SCE1572_25170, SCE1572_34460.
* L-Serine <=> Pyruvate. L-Serine <=> Pyruvate + Ammonia (R00220, EC 4.3.1.17, 4.3.1.19). Catalysed by L-serine dehydratase: SCE1572_11375; threonine dehydratase: SCE1572_23075.
* L-Serine <=> O-Phospho-L-serine. O-Phospho-L-serine + H2O <=> L-Serine + Orthophosphate (R00582, EC 3.1.3.3). Catalysed by phosphoserine phosphatase: SCE1572_04455.
* O-Phospho-L-serine <=> 3-Phosphonooxypyruvate. O-Phospho-L-serine + 2-Oxoglutarate <=> 3-Phosphonooxypyruvate + L-Glutamate (R04173, EC 2.6.1.52). Catalysed by phosphoserine aminotransferase: SCE1572_26705.
* L-Serine <=> L-Cysteine. L-Serine + Hydrogen sulfide <=> L-Cysteine + H2O (R00891, EC 4.2.1.22). Catalysed by cystathionine beta-synthase: SCE1572_03225, SCE1572_50220.
* L-Serine <=> L-Cystathionine. L-Serine + L-Homocysteine <=> L-Cystathionine + H2O (R01290, EC 4.2.1.22). Catalysed by cystathionine beta-synthase: SCE1572_03225, SCE1572_50220.
* L-Cystathionine <=> L-Cysteine. L-Cystathionine + H2O <=> L-Cysteine + Ammonia + 2-Oxobutanoate (R01001, EC 4.4.1.1). Catalysed by cystathionine gamma-lyase: SCE1572_37200.
* L-Homocysteine <=> L-Methionine. 5-Methyltetrahydrofolate + L-Homocysteine <=> Tetrahydrofolate + L-Methionine (R00946, EC 2.1.1.13). Catalysed by 5-methyltetrahydrofolate--homocysteine methyltransferase: SCE1572_25395, SCE1572_34940; methionine synthase / methylenetetrahydrofolate reductase (NADH): SCE1572_46515.
* 2-(2'-Methylthio)ethylmalic acid <=> 3-(2'-Methylthio)ethylmalic acid (R08620, EC 4.2.1.170). Catalysed by 3-isopropylmalate/(R)-2-methylmalate dehydratase large subunit: SCE1572_00495, SCE1572_49835.
* 2-Oxo-5-methylthiopentanoic acid <=> Homomethionine. 2-Oxo-5-methylthiopentanoic acid + L-Amino acid <=> Homomethionine + 2-Oxo acid (R08622, EC 2.6.1.-). Catalysed by branched-chain amino acid aminotransferase: SCE1572_01645, SCE1572_02170, SCE1572_35750.
* L-Homocysteine <=> L-Methionine. 5-Methyltetrahydropteroyltri-L-glutamate + L-Homocysteine <=> Tetrahydropteroyltri-L-glutamate + L-Methionine (R04405, EC 2.1.1.14). Catalysed by 5-methyltetrahydropteroyltriglutamate--homocysteine methyltransferase: SCE1572_11415, SCE1572_16030.
* L-Homocysteine <=> L-Methionine. S-Methyl-L-methionine + L-Homocysteine <=> 2 L-Methionine (R11063, EC 2.1.1.10). Catalysed by homocysteine S-methyltransferase: SCE1572_03495.
* D-Glycerate <=> 2-Phospho-D-glycerate. D-Glycerate + ATP <=> 2-Phospho-D-glycerate + ADP (R08572, EC 2.7.1.165). Catalysed by glycerate 2-kinase: SCE1572_18220.
* 2-Phospho-D-glycerate <=> Phosphoenolpyruvate. 2-Phospho-D-glycerate <=> Phosphoenolpyruvate + H2O (R00658, EC 4.2.1.11). Catalysed by enolase 1/2/3: eno (SCE1572_44425).
* 2-Phospho-D-glycerate <=> 3-Phospho-D-glycerate (R01518, EC 5.4.2.11, 5.4.2.12). Catalysed by 2,3-bisphosphoglycerate-independent phosphoglycerate mutase: SCE1572_07480; 2,3-bisphosphoglycerate-dependent phosphoglycerate mutase: SCE1572_03475, SCE1572_32970.
* Ammonia <=> L-Glutamine. L-Glutamine + H2O <=> L-Glutamate + Ammonia (R00256, EC 3.5.1.2, 6.3.5.5). Catalysed by carbamoyl-phosphate synthase large subunit: SCE1572_14500; carbamoyl-phosphate synthase small subunit: SCE1572_14505; phosphoribosylformylglycinamidine synthase subunit PurQ / glutaminase: SCE1572_42515.
* L-Proline <=> (S)-1-Pyrroline-5-carboxylate. L-Proline + NAD+ <=> (S)-1-Pyrroline-5-carboxylate + NADH + H+ (R01248, EC 1.5.1.2). Catalysed by pyrroline-5-carboxylate reductase: SCE1572_34925.
* L-Proline <=> (S)-1-Pyrroline-5-carboxylate. L-Proline + NADP+ <=> (S)-1-Pyrroline-5-carboxylate + NADPH + H+ (R01251, EC 1.5.1.2). Catalysed by pyrroline-5-carboxylate reductase: SCE1572_34925.
* Links D-Glyceraldehyde and D-Glycerate. D-Glyceraldehyde + NAD+ + H2O <=> D-Glycerate + NADH + H+ (R01752, EC 1.2.1.3). Catalysed by aldehyde dehydrogenase (NAD+): SCE1572_30430.
* Links Triacylglycerol and 1,2-Diacyl-sn-glycerol. Triacylglycerol + H2O <=> 1,2-Diacyl-sn-glycerol + Fatty acid (R02250, EC 3.1.1.3). Catalysed by triacylglycerol lipase: SCE1572_18120, SCE1572_21095, SCE1572_37600, SCE1572_50720.
* CDP-diacylglycerol <=> Phosphatidylserine. CDP-diacylglycerol + L-Serine <=> CMP + Phosphatidylserine (R01800, EC 2.7.8.8). Catalysed by CDP-diacylglycerol---serine O-phosphatidyltransferase: SCE1572_10305, SCE1572_21970, SCE1572_39705.
* Phosphatidylserine <=> Phosphatidylethanolamine. Phosphatidylserine <=> Phosphatidylethanolamine + CO2 (R02055, EC 4.1.1.65). Catalysed by phosphatidylserine decarboxylase: SCE1572_21170, SCE1572_51330.
* Phosphatidylethanolamine <=> Phosphatidate. Phosphatidylethanolamine + H2O <=> Ethanolamine + Phosphatidate (R02051, EC 3.1.4.4). Catalysed by phospholipase D1/2: SCE1572_33540.
* Phosphatidate <=> CDP-diacylglycerol. CTP + Phosphatidate <=> Diphosphate + CDP-diacylglycerol (R01799, EC 2.7.7.41). Catalysed by phosphatidate cytidylyltransferase: SCE1572_37305.
* Phosphatidylcholine <=> Phosphatidate. Phosphatidylcholine + H2O <=> Phosphatidate + Choline (R01310, EC 3.1.4.4). Catalysed by phospholipase D1/2: SCE1572_33540.
* Phosphatidate <=> 1-Acyl-sn-glycerol 3-phosphate. Phosphatidate + CoA <=> 1-Acyl-sn-glycerol 3-phosphate + Acyl-CoA (R02241, EC 2.3.1.51). Catalysed by 1-acyl-sn-glycerol-3-phosphate acyltransferase: SCE1572_18325, SCE1572_20805, SCE1572_26340.
* Phosphatidylcholine <=> 1,2-Diacyl-sn-glycerol. Phosphatidylcholine + H2O <=> 1,2-Diacyl-sn-glycerol + Choline phosphate (R01312, EC 3.1.4.3). Catalysed by phospholipase C: SCE1572_22680.
* Phosphatidylethanolamine <=> 1,2-Diacyl-sn-glycerol. Phosphatidylethanolamine + H2O <=> 1,2-Diacyl-sn-glycerol + Ethanolamine phosphate (R02052, EC 3.1.4.3). Catalysed by phospholipase C: SCE1572_22680.
* ADP <=> ATP. ATP + NDP <=> ADP + Nucleoside triphosphate (R00331, EC 2.7.4.6). Catalysed by nucleoside-diphosphate kinase: SCE1572_17950.
